Path2Models BMID000000142215: Galactose metabolism
Organism: Listeria monocytogenes L312
12 reactions and 18 genes.
The model assigns no subsystems; reactions are grouped by the KEGG pathway of their KEGG reaction, so a group may be only a fragment of its pathway. Arrows are two-way because the pipeline did not curate directions.

1. alpha-D-Glucose 1-phosphate 1,6-phosphomutase (MNXR34277_i), EC 5.4.2.10, 5.4.2.2, 5.4.2.5, 5.4.2.6, 5.4.2.8
   alpha-D-glucose 6-phosphate(2-) ⇌ alpha-D-glucose 1-phosphate(2-)  (intracellular)
   Genes: LMOL312_2435

2. UTP:alpha-D-glucose-1-phosphate uridylyltransferase (MNXR37123_i), EC 2.7.7.9
   H(+) + diphosphate(3-) + UDP-D-glucose(2-) ⇌ H(+) + UTP (3-) + alpha-D-glucose 1-phosphate(2-)  (intracellular)
   Genes: LMOL312_1079

3. UTP:D-Tagatose 6-phosphate 1-phosphotransferase (MNXR59464_i), EC 2.7.1.11
   2 H(+) + D-tagatose 1,6-bisphosphate + UDP ⇌ UTP (3-) + D-tagatofuranose 6-phosphate(2-)  (intracellular)
   Genes: LMOL312_1571

4. ATP:D-tagatose-6-phosphate 1-phosphotransferase (MNXR4173_i), EC 2.7.1.11, 2.7.1.144, 2.7.1.145, 2.7.1.56
   H(+) + D-tagatose 1,6-bisphosphate + ADP ⇌ ATP + D-tagatofuranose 6-phosphate(2-)  (intracellular)
   Genes: LMOL312_1571

5. CTP:D-Tagatose 6-phosphate 1-phosphotransferase (MNXR59463_i), EC 2.7.1.11
   2 H(+) + D-tagatose 1,6-bisphosphate + CDP ⇌ CTP(3-) + D-tagatofuranose 6-phosphate(2-)  (intracellular)
   Genes: LMOL312_1571

6. ITP:D-Tagatose 6-phosphate 1-phosphotransferase (MNXR59465_i), EC 2.7.1.11
   2 H(+) + D-tagatose 1,6-bisphosphate + IDP ⇌ ITP(3-) + D-tagatofuranose 6-phosphate(2-)  (intracellular)
   Genes: LMOL312_1571

7. ATP:alpha-D-glucose 6-phosphotransferase (MNXR14890_i), EC 2.7.1.1, 2.7.1.2
   H(+) + alpha-D-glucose 6-phosphate(2-) + ADP ⇌ ATP + alpha-D-glucose  (intracellular)
   Genes: LMOL312_1335

8. alpha-D-Glucose 6-phosphate phosphohydrolase (MNXR14892_i), EC 3.1.3.9
   H2O + alpha-D-glucose 6-phosphate(2-) ⇌ phosphate + alpha-D-glucose  (intracellular)
   Genes: LMOL312_1335

9. Protein-N(pai)-phosphohistidine:sugar N(pai)-phosphotransferase (MNXR16200_i), EC 2.7.1.69
   2 H(+) + galactitol 1-phosphate + Protein histidine ⇌ galactitol + Protein N(pi)-phospho-L-histidine  (intracellular)
   Genes: LMOL312_0507 or LMOL312_0511 or LMOL312_0512 or LMOL312_2110 or LMOL312_2111 or LMOL312_2112 or LMOL312_2631 or LMOL312_2632 or LMOL312_2633

10. D-tagatose 1,6-bisphosphate D-glyceraldehyde-3-phosphate-lyase (glycerone-phosphate-forming) (MNXR5031_i), EC 4.1.2.40
   D-tagatose 1,6-bisphosphate ⇌ D-glyceraldehyde 3-phosphate + glycerone phosphate  (intracellular)
   Genes: LMOL312_0547

11. sucrose glucohydrolase (MNXR55928_i), EC 3.2.1.10, 3.2.1.20, 3.2.1.26, 3.2.1.48
   sucrose + H2O ⇌ beta-D-fructofuranose + D-glucopyranose  (intracellular)
   Genes: LMOL312_0181 or LMOL312_0182 or LMOL312_0255

12. UDP-glucose 4-epimerase (MNXR55998_i), EC 5.1.3.2
   UDP-D-glucose(2-) ⇌ UDP-alpha-D-galactose  (intracellular)
   Genes: LMOL312_2437

Genes: LMOL312_2435, LMOL312_1335, LMOL312_1079, LMOL312_0507, LMOL312_0511, LMOL312_0512, LMOL312_2110, LMOL312_2111, LMOL312_2112, LMOL312_2631, LMOL312_2632, LMOL312_2633, LMOL312_1571, LMOL312_0547, LMOL312_0181, LMOL312_0182, LMOL312_0255, LMOL312_2437